One subsystem of 1659.4 (emmamglass/Bacterial_Pathogens_GENRE_Database), a genome-scale metabolic model of Actinomyces israelii: 18 reactions and 26 genes.
The model file names no subsystems; reactions are grouped by the subsystem or pathway that their identifiers have in BiGG, VMH, KEGG or MetaCyc, so a group may be only a fragment of its pathway.
The model names genes by KEGG entries, such as air:NCTC12972_01088. These are probably homologs, not this organism's own genes.

reaction | equation | compartment | EC | gene rule | PMID
chitobiose N-acetylglucosaminohydrolase | Chitobiose + H2O ⇌ 2 N-Acetyl-beta-D-glucosamine | cytosol | 3.2.1.52 | air:NCTC12972_01088 or pac:PPA1820 or air:NCTC12972_01135 or air:NCTC12972_00595 or air:NCTC12972_01836 or air:NCTC12972_01684 or air:NCTC12972_01629 or bpro:PMF13cell1_00180 | -
Protein-N(pai)-phosphohistidine:sugar N(pai)-phosphotransferase | N-Acetyl-beta-D-glucosamine + Protein N-pros-phosphohistidine ⇌ N-Acetyl-D-glucosamine 6-phosphate + Protein histidine | cytosol | 2.7.1.69 | air:NCTC12972_01233 or air:NCTC12972_01232 or air:NCTC12972_01230 | -
N-Acetyl-D-glucosamine-6-phosphate amidohydrolase | H2O + N-Acetyl-D-glucosamine 6-phosphate ⇌ Acetate + D-Glucosamine phosphate | cytosol | 3.5.1.25 | air:NCTC12972_00326 | -
D-Glucosamine-6-Phosphate Aminohydrolase (Ketol Isomerizing) | D-Glucosamine phosphate + H2O ⇌ NH3 + 6-O-phosphonato-beta-D-fructofuranose | cytosol | 3.5.99.6 | air:NCTC12972_00517 | -
Phosphoglucosamine Mutase | D-Glucosamine phosphate ⇌ D-Glucosamine1-phosphate | cytosol | 5.4.2.10 | air:NCTC12972_01400 | -
Glucosamine-1-Phosphate N-Acetyltransferase | D-Glucosamine1-phosphate + Acetyl-CoA → CoA + H+ + N-Acetyl-D-glucosamine1-phosphate | cytosol | 2.3.1.157 | air:NCTC12972_00015 | -
Udp-N-Acetylglucosamine Diphosphorylase | N-Acetyl-D-glucosamine1-phosphate + UTP ⇌ UDP-N-acetylglucosamine + PPi | cytosol | 2.7.7.23 | air:NCTC12972_00015 | -
Phosphoenolpyruvate:Udp-N-Acetyl-D-Glucosamine 1-Carboxyvinyl-Transferase | Phosphoenolpyruvate + UDP-N-acetylglucosamine → UDP-N-acetylglucosamine enolpyruvate + Phosphate | cytosol | 2.5.1.7 | nbe:Back2_03000 or air:NCTC12972_01130 or bgg:CFK41_07915 | -
UDP-N-acetylmuramate:NADP+ oxidoreductase | NADP + UDP-MurNAc ⇌ NADPH + H+ + UDP-N-acetylglucosamine enolpyruvate | cytosol | 1.1.1.158, 1.3.1.98 | air:NCTC12972_01507 | -
UDP-N-acetylmuramate:NADP+ oxidoreductase | UDP-MurNAc + NAD ⇌ NADH + H+ + UDP-N-acetylglucosamine enolpyruvate | cytosol | 1.1.1.158, 1.3.1.98 | air:NCTC12972_01507 | -
UDP-N-acetyl-D-glucosamine 4-epimerase | UDP-N-acetylglucosamine ⇌ UDP-N-acetyl-D-galactosamine | cytosol | 5.1.3.2, 5.1.3.7 | air:NCTC12972_00422 | -
rxn04703 | H2O + 2 NAD + UDP-N-acetyl-D-galactosamine ⇌ UDP-N-acetyl-D-galactosaminuronic acid + 2 NADH + 3 H+ | cytosol | 1.1.1.- | air:NCTC12972_00421 | -
Udp-N-Acetylglucosamine Hydro-Lyase (Inverting; Udp-2-Acetamido-2,6-Dideoxy-Beta-L-Arabino-Hexos-4-Ulose-Forming) | UDP-N-acetylglucosamine → UDP-2-acetamido-2,6-dideoxy-beta-L-arabino-4-hexulose + H2O | cytosol | 4.2.1.115 | llu:AKJ09_07806 | -
N-Acetyl-D-glucosamine 6-phosphate 2-epimerase | N-Acetyl-D-glucosamine 6-phosphate ⇌ N-Acetylmannosamine 6-phosphate | cytosol | 5.1.3.9 | air:NCTC12972_00513 | -
Protein-N(pai)-phosphohistidine:sugar N(pai)-phosphotransferase | N-Acetylmuramate + Protein N-pros-phosphohistidine ⇌ 2-acetamido-3-O-[(1R)-1-carboxylatoethyl]-2-deoxy-6-O-phosphonato-beta-D-glucopyranose + Protein histidine | cytosol | 2.7.1.69 | air:NCTC12972_01234 | -
[1,4-(N-Acetyl-beta-D-glucosaminyl)]n glycanohydrolase | H2O ⇌ N-Acetyl-D-glucosaminide | cytosol | 3.2.1.14 | roc:HF520_08005 | -
[1,4-(N-Acetyl-beta-D-glucosaminyl)]n glycanohydrolase | H2O → N-Acetyl-beta-D-glucosamine | cytosol | 3.2.1.14 | roc:HF520_08005 | -
rxn07474 | UDP-L-Ara4O + L-Glutamate ⇌ UDP-L-Ara4N + 2-Oxoglutarate | cytosol | 2.6.1.87, 2.6.1.92 | amon:H9L24_09555 | -

Genes: air:NCTC12972_00517, air:NCTC12972_00015, nbe:Back2_03000, air:NCTC12972_01130, bgg:CFK41_07915, air:NCTC12972_00422, air:NCTC12972_01088, pac:PPA1820, air:NCTC12972_01135, air:NCTC12972_00595, air:NCTC12972_01836, air:NCTC12972_01684, air:NCTC12972_01629, bpro:PMF13cell1_00180, air:NCTC12972_00421, air:NCTC12972_01233, air:NCTC12972_01232, air:NCTC12972_01230, llu:AKJ09_07806, air:NCTC12972_00326, roc:HF520_08005, air:NCTC12972_00513, air:NCTC12972_01507, amon:H9L24_09555, air:NCTC12972_01234, air:NCTC12972_01400

Subsystem: Amino sugar and nucleotide sugar metabolism